AAA041L13 (joshamilton/Hamilton_acI_2017), a genome-scale metabolic model of an organism or community that the file does not name: subsystems with one or two reactions
The model file names no subsystems; reactions are grouped by the subsystem or pathway that their identifiers have in BiGG, VMH, KEGG or MetaCyc, so a group may be only a fragment of its pathway.

Lysine degradation
- Crotonyl-CoA -> Butyryl-CoA in the cytosol. Butanoyl-CoA:(acceptor) 2,3-oxidoreductase (EC 1.3.1.44, 1.3.8.1), encoded by AAA041L13_CDS_1933 or AAA041L13_CDS_2753.

Streptomycin biosynthesis
- L-Inositol <-> 2-Inosose in the cytosol. myo-Inositol:NAD+ 2-oxidoreductase (EC 1.1.1.18), encoded by AAA041L13_CDS_2374.
- dTDPglucose -> dTDP-4-oxo-6-deoxy-D-glucose in the cytosol. dTDPglucose 4,6-hydro-lyase (EC 4.2.1.46), encoded by AAA041L13_CDS_2546.

Thiamine metabolism
- Pyruvate + Glyceraldehyde3-phosphate -> 1-deoxy-D-xylulose5-phosphate in the cytosol. 1-Deoxy-D-xylulose-5-phosphate pyruvate-lyase (carboxylating) (EC 2.2.1.7), encoded by AAA041L13_CDS_1865.
- Thiamine phosphate <-> TPP in the cytosol. ATP:thiamin-phosphate phosphotransferase (EC 2.7.4.16), encoded by AAA041L13_CDS_1733.

Methane metabolism
- D-fructose-1,6-bisphosphate <-> Glycerone-phosphate + Glyceraldehyde3-phosphate in the cytosol. D-Fructose-1,6-bisphosphate D-glyceraldehyde-3-phosphate-lyase (EC 4.1.2.13), encoded by AAA041L13_CDS_2571.

superpathway of chorismate metabolism
- GTP -> Formate + 7,8-Dihydroneopterin 3'-triphosphate in the cytosol. GTP 7,8-8,9-dihydrolase (EC 3.5.4.16), encoded by AAA041L13_CDS_2790 or AAA041L13_CDS_832.

Tyrosine metabolism
- Tyramine -> 4-Hydroxyphenylacetaldehyde in the cytosol. Tyramine:oxygen oxidoreductase(deaminating)(flavin-containing) (EC 1.4.3.21, 1.4.3.4, 1.4.3.6), encoded by AAA041L13_CDS_2000.

Riboflavin metabolism
- Riboflavin <-> FMN in the cytosol. ATP:riboflavin 5'-phosphotransferase (EC 2.7.1.26), encoded by AAA041L13_CDS_1765 and AAA041L13_CDS_1765.
- ATP + FMN -> FAD in the cytosol. ATP:FMN adenylyltransferase (EC 2.7.7.2), encoded by AAA041L13_CDS_1765 and AAA041L13_CDS_1765.

beta-Alanine metabolism
- beta-Alanine + Pantoate -> PAN in the cytosol. Pantoate beta alanine ligase AMP forming (EC 6.3.2.1), encoded by AAA041L13_CDS_2285.

Butanoate metabolism
- Acetoacetate -> Acetoacetyl-CoA in the cytosol. Acetoacetate:CoA ligase (AMP-forming) (EC 6.2.1.16), encoded by AAA041L13_CDS_1853 and unknown gene.
- BDOH <-> ACTN in the cytosol. R Butane 2 3 diol NAD oxidoreductase (EC 1.1.1.4), encoded by AAA041L13_CDS_2394.

ophiobolin F biosynthesis
- Isopentenyldiphosphate + Geranylgeranyl diphosphate -> pendp in the cytosol. GGTT (EC 2.5.1.81), encoded by AAA041L13_CDS_2025.

Glutathione metabolism
- Cys-Gly <-> Glycine + L-Cysteine in the cytosol. membrane alanyl aminopeptidase (EC 3.4.11.1, 3.4.11.2, 3.4.11.23), encoded by AAA041L13_CDS_2397 or AAA041L13_CDS_1488 or (AAA041L13_CDS_2379 or AAA041L13_CDS_2610 or AAA041L13_CDS_1605).

Carbon fixation in photosynthetic organisms
- D-fructose-6-phosphate + Glyceraldehyde3-phosphate <-> D-Xylulose5-phosphate + D-Erythrose4-phosphate in the cytosol. D-Fructose 6-phosphate:D-glyceraldehyde-3-phosphate glycolaldehyde (EC 2.2.1.1), encoded by AAA041L13_CDS_1593 or AAA041L13_CDS_1979 or AAA041L13_CDS_1978.
- Sedoheptulose 1,7-bisphosphate <-> Glycerone-phosphate + D-Erythrose4-phosphate in the cytosol. Sedoheptulose 1,7-bisphosphate D-glyceraldehyde-3-phosphate-lyase (EC 4.1.2.-, 4.1.2.13), encoded by AAA041L13_CDS_2571.

Fructose and mannose metabolism
- D-fructose-1-phosphate <-> Glycerone-phosphate + D-Glyceraldehyde in the cytosol. D-Fructose 1-phosphate D-glyceraldehyde-3-phosphate-lyase (EC 4.1.2.13), encoded by AAA041L13_CDS_2571.
- D-mannose-6-phosphate <-> D-Mannose1-phosphate in the cytosol. D-Mannose 6-phosphate 1,6-phosphomutase (EC 5.4.2.8), encoded by AAA041L13_CDS_1626.

long-chain fatty acid activation
- ocdca -> strcoa in the cytosol. fatty-acid--CoA ligase (octadecanoate) (EC 6.2.1.3), encoded by AAA041L13_CDS_1853.
- Myristic acid -> Myristoyl-CoA in the cytosol. fatty-acid--CoA ligase (tetradecanoate) (EC 6.2.1.3), encoded by AAA041L13_CDS_1853.

Fatty Acid Degradation
- (S)-3-Hydroxybutyryl-CoA <-> Crotonyl-CoA in the cytosol. (S)-3-Hydroxybutanoyl-CoA hydro-lyase (EC 4.2.1.-, 4.2.1.17, 4.2.1.55), encoded by AAA041L13_CDS_1840.

superpathway of histidine, purine, and pyrimidine biosynthesis
- S-Dihydroorotate -> Orotate in the cytosol. dihydoorotic acid dehydrogenase (quinone8) (EC 1.3.3.1, 1.3.5.2), encoded by AAA041L13_CDS_1890 and AAA041L13_CDS_1889.

Phenylalanine metabolism
- L-Phenylalanine <-> Phenylpyruvate in the cytosol. L-Phenylalanine:2-oxoglutarate aminotransferase (EC 2.6.1.1, 2.6.1.5, 2.6.1.57), encoded by AAA041L13_CDS_1550 and unknown gene.

Tryptophan metabolism
- 3-Hydroxy-L-kynurenine -> L-Alanine + 3-Hydroxyanthranilate in the cytosol. 3-Hydroxy-L-kynurenine hydrolase (EC 3.7.1.3), encoded by AAA041L13_CDS_2712.
- L-Tryptophan -> N-Formylkynurenine in the cytosol. L-tryptophan:oxygen 2,3-oxidoreductase (decyclizing) (EC 1.13.11.11, 1.13.11.52), encoded by AAA041L13_CDS_2711.

aerobic respiration I (cytochrome c)
- Succinate <-> Fumarate in the cytosol. succinate dehydrogenase (irreversible) (EC 1.3.5.1, 1.3.99.1), encoded by (AAA041L13_CDS_2336 and AAA041L13_CDS_2337) or AAA041L13_CDS_2337.

Carbon fixation pathways in prokaryotes
- Fumarate -> Succinate in the cytosol. Succinate:(acceptor) oxidoreductase (EC 1.3.99.1), encoded by AAA041L13_CDS_2336 and unknown gene and AAA041L13_CDS_2337.

D-Alanine metabolism
- 2 D-Alanine -> Ala-Ala in the cytosol. D-AlanineD-Alanine ligase (ADP-forming) (EC 6.3.2.4), encoded by AAA041L13_CDS_1736.